Pyrimidine catabolism in Staphylococcus aureus M0077
Subsystem of AGORA2 Staphylococcus aureus M0077, a genome-scale metabolic model of Staphylococcus aureus M0077, version 2.01. It holds 10 reactions and 4 genes.

- dCMP + H2O + H+ ⇌ dUMP + Ammonium in the cytosol. DCMP Deaminase (EC 3.5.4.12), encoded by UG1_RS14655.
- dUMP + H2O → Deoxyuridine + phosphate in the cytosol. 5-Nucleotidase (dUMP) (EC 3.1.3.5, 3.1.3.89), encoded by UG1_RS06960.
- H2O + UMP → phosphate + Uridine in the cytosol. 5-Nucleotidase (UMP) (EC 3.1.3.5), encoded by UG1_RS06960.
- phosphate + Uridine ⇌ alpha-D-Ribose 1-phosphate + uracil in the cytosol. Pyrimidine-Nucleoside Phosphorylase (Uracil) (EC 2.4.2.2, 2.4.2.3), encoded by UG1_RS17580.
- cytosine + alpha-D-Ribose 1-phosphate ⇌ Cytidine + phosphate in the cytosol. pyrimidine nucleoside phosphorylase cytosine (EC 2.4.2.2), encoded by UG1_RS17580.
- Cytidine + H2O + H+ → Ammonium + Uridine in the cytosol. Cytidine Deaminase (EC 3.5.4.5), encoded by UG1_RS14555.
- dCMP + H2O → Deoxycytidine + phosphate in the cytosol. 5-Nucleotidase (dCMP) (EC 3.1.3.5, 3.1.3.89), encoded by UG1_RS06960.
- Deoxycytidine + H2O + H+ → Deoxyuridine + Ammonium in the cytosol. Deoxycytidine Deaminase (EC 3.5.4.5), encoded by UG1_RS14555.
- CMP + H2O → Cytidine + phosphate in the cytosol. 5-Nucleotidase (CMP) (EC 3.1.3.5, 3.1.3.91), encoded by UG1_RS06960.
- dTMP + H2O → phosphate + Thymidine in the cytosol. 5-Nucleotidase (dTMP) (EC 3.1.3.35, 3.1.3.5, 3.1.3.89), encoded by UG1_RS06960.